Metabolic pathways - Escherichia coli O139:H28 E24377A (ETEC) (part 7 of 11)
KEGG pathway ecw01100
Organism: Escherichia coli O139:H28 E24377A (ETEC) (Prokaryotes > Bacteria > Enterobacteria > Escherichia)
The steps and any description are KEGG's general ones. This genome's genes are matched to them by orthology.

Further reactions
- Ubiquinone + NADH + H+ => Ubiquinol + NAD+. Ubiquinone + NADH + H+ + 4 H+ <=> Ubiquinol + NAD+ + 4 H+ (R11945, EC 7.1.1.2). Catalysed by NADH-quinone oxidoreductase subunit A: nuoA (EcE24377A_2581); NADH-quinone oxidoreductase subunit B: nuoB (EcE24377A_2580); NADH-quinone oxidoreductase subunit E: nuoE (EcE24377A_2578); NADH-quinone oxidoreductase subunit F: nuoF (EcE24377A_2577); NADH-quinone oxidoreductase subunit G: nuoG (EcE24377A_2576); NADH-quinone oxidoreductase subunit H: nuoH (EcE24377A_2575); NADH-quinone oxidoreductase subunit I: nuoI (EcE24377A_2574); NADH-quinone oxidoreductase subunit J: nuoJ (EcE24377A_2573); NADH-quinone oxidoreductase subunit K: nuoK (EcE24377A_2572); NADH-quinone oxidoreductase subunit L: nuoL (EcE24377A_2571); NADH-quinone oxidoreductase subunit M: nuoM (EcE24377A_2570); NADH-quinone oxidoreductase subunit N: nuoN (EcE24377A_2569); NADH-quinone oxidoreductase subunit C/D: nuoC (EcE24377A_2579).
- D-Ribose 5-phosphate <=> 5-Phospho-alpha-D-ribose 1-diphosphate. ATP + D-Ribose 5-phosphate <=> AMP + 5-Phospho-alpha-D-ribose 1-diphosphate (R01049, EC 2.7.6.1). Catalysed by ribose-phosphate pyrophosphokinase: prs (EcE24377A_1355).
- 2-Oxoadipate <=> Glutaryl-CoA. 2-Oxoadipate + CoA + NAD+ <=> Glutaryl-CoA + CO2 + NADH + H+ (R01933, EC 1.2.1.-). Catalysed by dihydrolipoyl dehydrogenase: lpdA; 2-oxoglutarate dehydrogenase E2 component (dihydrolipoamide succinyltransferase): sucB.
- Malonyl-[acyl-carrier protein] + Hexadecanoyl-[acp] <=> 3-Oxostearoyl-[acp]. Hexadecanoyl-[acp] + Malonyl-[acyl-carrier protein] <=> 3-Oxostearoyl-[acp] + Acyl-carrier protein + CO2 (R07762, EC 2.3.1.179, 2.3.1.41). Catalysed by 3-oxoacyl-[acyl-carrier-protein] synthase I: fabB; 3-oxoacyl-[acyl-carrier-protein] synthase II: fabF.
- 3-Oxostearoyl-[acp] <=> (3R)-3-Hydroxyoctadecanoyl-[acyl-carrier protein]. 3-Oxostearoyl-[acp] + NADPH + H+ <=> (3R)-3-Hydroxyoctadecanoyl-[acyl-carrier protein] + NADP+ (R07763, EC 1.1.1.100). Catalysed by 3-oxoacyl-[acyl-carrier protein] reductase: fabG.
- (3R)-3-Hydroxyoctadecanoyl-[acyl-carrier protein] <=> (2E)-Octadecenoyl-[acp]. (3R)-3-Hydroxyoctadecanoyl-[acyl-carrier protein] <=> (2E)-Octadecenoyl-[acp] + H2O (R07764, EC 2.3.1.-, 4.2.1.-). Catalysed by 3-hydroxyacyl-[acyl-carrier-protein] dehydratase: fabZ.
- (2E)-Octadecenoyl-[acp] <=> Octadecanoyl-[acyl-carrier protein]. (2E)-Octadecenoyl-[acp] + NADH + H+ <=> Octadecanoyl-[acyl-carrier protein] + NAD+ (R07765, EC 1.3.1.9). Catalysed by enoyl-[acyl-carrier protein] reductase I: fabI.
- Octanoic acid <=> [Lipoyl-carrier protein E2]-N6-octanoyl-L-lysine. ATP + Octanoic acid + Lipoyl-carrier protein E2 <=> [Lipoyl-carrier protein E2]-N6-octanoyl-L-lysine + AMP + Diphosphate (R12429, EC 6.3.1.20). Catalysed by lipoate---protein ligase: lplA (EcE24377A_4985).
- Retinol <=> Retinal. Retinol + NAD+ <=> Retinal + NADH + H+ (R02124, EC 1.1.1.1). Catalysed by S-(hydroxymethyl)glutathione dehydrogenase / alcohol dehydrogenase: EcE24377A_0381; alcohol dehydrogenase, propanol-preferring: EcE24377A_1660.
- CoA <=> Acyl-carrier protein. CoA + Apo-[acyl-carrier protein] <=> Adenosine 3',5'-bisphosphate + Acyl-carrier protein (R01625, EC 2.7.8.7, 2.7.8.-). Catalysed by holo-[acyl-carrier protein] synthase: acpS (EcE24377A_2849); enterobactin synthetase component D / holo-[acyl-carrier protein] synthase: entD (EcE24377A_0601); 4'-phosphopantetheinyl transferase: acpT (EcE24377A_3957).
- Acyl-carrier protein <=> Pantetheine 4'-phosphate. Acyl-carrier protein + H2O <=> Pantetheine 4'-phosphate + Apo-[acyl-carrier protein] (R01623, EC 3.1.4.14). Catalysed by acyl carrier protein phosphodiesterase: acpH (EcE24377A_0434).
- Pantetheine 4'-phosphate <=> Dephospho-CoA. Dephospho-CoA + H2O <=> Pantetheine 4'-phosphate + AMP (R03036, EC 3.6.1.9). Catalysed by nucleoside triphosphate diphosphatase: EcE24377A_3085.
- Acetoacetyl-CoA <=> Acetoacetate. Succinyl-CoA + Acetoacetate <=> Succinate + Acetoacetyl-CoA (R00410, EC 2.8.3.5). Catalysed by 3-oxoacid CoA-transferase subunit A: pcaI (EcE24377A_1670); 3-oxoacid CoA-transferase subunit B: EcE24377A_1669.
- Acetoacetyl-CoA <=> Acetoacetate. Acetoacetyl-CoA + Acetate <=> Acetoacetate + Acetyl-CoA (R01359, EC 2.8.3.8). Catalysed by acetate CoA-transferase: EcE24377A_1910.
- Acetoacetyl-CoA <=> (S)-3-Hydroxybutanoyl-CoA. (S)-3-Hydroxybutanoyl-CoA + NADP+ <=> Acetoacetyl-CoA + NADPH + H+ (R01976, EC 1.1.1.157). Catalysed by 3-hydroxybutyryl-CoA dehydrogenase: paaC, EcE24377A_1667.
- (S)-3-Hydroxybutanoyl-CoA <=> (R)-3-Hydroxybutanoyl-CoA (R03276, EC 5.1.2.3). Catalysed by 3-hydroxyacyl-CoA dehydrogenase / enoyl-CoA hydratase / 3-hydroxybutyryl-CoA epimerase: fadJ; 3-hydroxyacyl-CoA dehydrogenase / enoyl-CoA hydratase / 3-hydroxybutyryl-CoA epimerase / enoyl-CoA isomerase: fadB.
- 3-Oxopropanoate <=> beta-Alanine. beta-Alanine + 2-Oxoglutarate <=> 3-Oxopropanoate + L-Glutamate (R00908, EC 2.6.1.19). Catalysed by 4-aminobutyrate aminotransferase: gabT1; 4-aminobutyrate aminotransferase / (S)-3-amino-2-methylpropionate transaminase / 5-aminovalerate transaminase: gabT2.
- Propanoyl-CoA <=> Propanoyl phosphate. Propanoyl-CoA + Orthophosphate <=> Propanoyl phosphate + CoA (R00921, EC 2.3.1.222, 2.3.1.8). Catalysed by phosphate acetyltransferase: EcE24377A_2591; phosphate propanoyltransferase: pduL (EcE24377A_2288).
- Propanoyl-CoA <=> (S)-Methylmalonyl-CoA. (S)-Methylmalonyl-CoA <=> Propanoyl-CoA + CO2 (R00923, EC 4.1.1.-). Catalysed by methylmalonyl-CoA decarboxylase: EcE24377A_3246.
- Propanoyl-CoA <=> 2-Methylacetoacetyl-CoA. Propanoyl-CoA + Acetyl-CoA <=> CoA + 2-Methylacetoacetyl-CoA (R00927, EC 2.3.1.16). Catalysed by acetyl-CoA acyltransferase: fadI, fadA.
- 2,5-Dichloro-4-oxohex-2-enedioate <=> 2,5-Dichloro-carboxymethylenebut-2-en-4-olide. 2,5-Dichloro-carboxymethylenebut-2-en-4-olide + H2O <=> 2,5-Dichloro-4-oxohex-2-enedioate (R06835, EC 3.1.1.45). Catalysed by carboxymethylenebutenolidase: EcE24377A_4351.
- Fumarate <=> L-Aspartate. L-Aspartate <=> Fumarate + Ammonia (R00490, EC 4.3.1.1). Catalysed by aspartate ammonia-lyase: aspA (EcE24377A_4694).
- L-Glutamate <=> L-Glutamine. L-Glutamine + H2O <=> L-Glutamate + Ammonia (R00256, EC 3.5.1.2, 6.3.5.5). Catalysed by glutaminase: glsA1 (EcE24377A_0524), glsA2 (EcE24377A_1724); carbamoyl-phosphate synthase large subunit: carB; carbamoyl-phosphate synthase small subunit: carA.
- 2-Oxoglutaramate <=> 2-Oxoglutarate. 2-Oxoglutaramate + H2O <=> 2-Oxoglutarate + Ammonia (R00269, EC 3.5.1.3). Catalysed by omega-amidase: EcE24377A_0251.
- L-Glutamate <=> D-Glutamate (R00260, EC 5.1.1.3). Catalysed by glutamate racemase: murI (EcE24377A_4508).
- 2-Oxoglutarate <=> L-Glutamate. 2 L-Glutamate + NADP+ <=> L-Glutamine + 2-Oxoglutarate + NADPH + H+ (R00114, EC 1.4.1.13). Catalysed by glutamate synthase (NADPH) large chain: gltB; glutamate synthase (NADPH) small chain: gltD.
- L-Glutamate <=> (S)-1-Pyrroline-5-carboxylate. (S)-1-Pyrroline-5-carboxylate + NAD+ + 2 H2O <=> L-Glutamate + NADH + H+ (R00707, EC 1.2.1.88). Catalysed by RHH-type transcriptional regulator, proline utilization regulon repressor / proline dehydrogenase / delta 1-pyrroline-5-carboxylate dehydrogenase: putA.
- Glyoxylate <=> 2-Hydroxy-3-oxopropanoate. 2 Glyoxylate <=> 2-Hydroxy-3-oxopropanoate + CO2 (R00013, EC 4.1.1.47). Catalysed by tartronate-semialdehyde synthase: gcl (EcE24377A_0544).
- 2-Hydroxy-3-oxopropanoate <=> 2-Dehydro-3-deoxy-D-glucarate. 2-Hydroxy-3-oxopropanoate + Pyruvate <=> 2-Dehydro-3-deoxy-D-glucarate (R03277, EC 4.1.2.20). Catalysed by 2-dehydro-3-deoxyglucarate aldolase: garL (EcE24377A_3604).
- Glyoxylate <=> Glycolate. Glycolate + NADP+ <=> Glyoxylate + NADPH + H+ (R00465, EC 1.1.1.79). Catalysed by glyoxylate/hydroxypyruvate/2-ketogluconate reductase: tkrA.
- (4R)-4-Hydroxy-2-oxoglutarate <=> L-erythro-4-Hydroxyglutamate. L-erythro-4-Hydroxyglutamate + 2-Oxoglutarate <=> (4R)-4-Hydroxy-2-oxoglutarate + L-Glutamate (R05052, EC 2.6.1.1). Catalysed by aspartate aminotransferase: aspC.
- L-erythro-4-Hydroxyglutamate <=> L-1-Pyrroline-3-hydroxy-5-carboxylate. L-1-Pyrroline-3-hydroxy-5-carboxylate + NAD+ + 2 H2O <=> L-erythro-4-Hydroxyglutamate + NADH + H+ (R04444, EC 1.2.1.88). Catalysed by RHH-type transcriptional regulator, proline utilization regulon repressor / proline dehydrogenase / delta 1-pyrroline-5-carboxylate dehydrogenase: putA.
- L-erythro-4-Hydroxyglutamate <=> L-1-Pyrroline-3-hydroxy-5-carboxylate. L-1-Pyrroline-3-hydroxy-5-carboxylate + NADP+ + 2 H2O <=> L-erythro-4-Hydroxyglutamate + NADPH + H+ (R04445, EC 1.2.1.88). Catalysed by RHH-type transcriptional regulator, proline utilization regulon repressor / proline dehydrogenase / delta 1-pyrroline-5-carboxylate dehydrogenase: putA.
- L-erythro-4-Hydroxyglutamate <=> L-4-Hydroxyglutamate semialdehyde. L-erythro-4-Hydroxyglutamate + NADH + H+ <=> L-4-Hydroxyglutamate semialdehyde + NAD+ + H2O (R05051, EC 1.2.1.88). Catalysed by RHH-type transcriptional regulator, proline utilization regulon repressor / proline dehydrogenase / delta 1-pyrroline-5-carboxylate dehydrogenase: putA.
- Glyoxylate <=> Glycolate. Glycolate + Acceptor <=> Glyoxylate + Reduced acceptor (R00476, EC 1.1.99.14). Catalysed by glycolate dehydrogenase FAD-linked subunit: glcD; glycolate dehydrogenase FAD-binding subunit: glcE; glycolate dehydrogenase iron-sulfur subunit: glcF.
- Glycolaldehyde <=> Glycolate. Glycolaldehyde + NAD+ + H2O <=> Glycolate + NADH + H+ (R01333, EC 1.2.1.21). Catalysed by lactaldehyde dehydrogenase / glycolaldehyde dehydrogenase: aldA (EcE24377A_1596).
- Pyridoxine <=> Pyridoxine phosphate. ATP + Pyridoxine <=> ADP + Pyridoxine phosphate (R01909, EC 2.7.1.35). Catalysed by pyridoxine kinase: pdxY (EcE24377A_1846), pdxK (EcE24377A_2705).
- Pyridoxine <=> Pyridoxine phosphate. Pyridoxine + Orthophosphate <=> Pyridoxine phosphate + H2O (R01911, EC 3.1.3.74). Catalysed by sugar-phosphatase / pyridoxal phosphatase: EcE24377A_4347.
- Hydroxypyruvate <=> 2-Hydroxy-3-oxopropanoate (R01394, EC 5.3.1.22). Catalysed by hydroxypyruvate isomerase: hyi (EcE24377A_0545).
- Glycine <=> L-2-Amino-3-oxobutanoic acid. Acetyl-CoA + Glycine <=> CoA + L-2-Amino-3-oxobutanoic acid (R00371, EC 2.3.1.29). Catalysed by glycine C-acetyltransferase: kbl (EcE24377A_4121).
- Glycine <=> L-Threonine. L-Threonine <=> Glycine + Acetaldehyde (R00751, EC 4.1.2.48). Catalysed by threonine aldolase: ltaE (EcE24377A_0943).
- L-Threonine <=> L-2-Amino-3-oxobutanoic acid. L-Threonine + NAD+ <=> L-2-Amino-3-oxobutanoic acid + NADH + H+ (R01465, EC 1.1.1.103). Catalysed by threonine 3-dehydrogenase: tdh (EcE24377A_4120).
- Ammonia <=> Hydroxylamine. Ammonia + NAD+ + H2O <=> Hydroxylamine + NADH + H+ (R00143, EC 1.7.99.1). Catalysed by hydroxylamine reductase: hcp (EcE24377A_0946).
- Ammonia <=> Carbamoyl phosphate. ATP + Ammonia + HCO3- <=> ADP + Carbamoyl phosphate + H2O (R00150, EC 2.7.2.2). Catalysed by carbamate kinase: EcE24377A_0341, arcC (EcE24377A_0559), EcE24377A_3199.
- Carbamoyl phosphate + Oxamate <=> Oxalureate. Carbamoyl phosphate + Oxamate <=> Orthophosphate + Oxalureate (R02937, EC 2.1.3.5). Catalysed by oxamate carbamoyltransferase subunit AllF: EcE24377A_0556; oxamate carbamoyltransferase subunit AllG: EcE24377A_0557; oxamate carbamoyltransferase subunit AllH: EcE24377A_0558.
- Pyruvate <=> (S)-Lactate. (S)-Lactate + 2 Ferricytochrome c <=> Pyruvate + 2 Ferrocytochrome c + 2 H+ (R00196, EC 1.1.2.3). Catalysed by L-lactate dehydrogenase (cytochrome): lldD (EcE24377A_4109).
- Acetate <=> Acetyl adenylate. ATP + Acetate <=> Diphosphate + Acetyl adenylate (R00316, EC 6.2.1.1). Catalysed by acetyl-CoA synthetase: acsA.
- Acetyl adenylate <=> Acetyl-CoA. Acetyl adenylate + CoA <=> AMP + Acetyl-CoA (R00236, EC 6.2.1.1). Catalysed by acetyl-CoA synthetase: acsA.
- Acetaldehyde <=> Acetate. Acetaldehyde + NADP+ + H2O <=> Acetate + NADPH + H+ (R00711, EC 1.2.1.-). Catalysed by aldehyde dehydrogenase: aldB (EcE24377A_4086).
- Methylphosphonate <=> alpha-D-Ribose 1-methylphosphonate 5-triphosphate. ATP + Methylphosphonate <=> alpha-D-Ribose 1-methylphosphonate 5-triphosphate + Adenine (R10185, EC 2.7.8.37). Catalysed by alpha-D-ribose 1-methylphosphonate 5-triphosphate synthase subunit PhnL: phnL (EcE24377A_4650); alpha-D-ribose 1-methylphosphonate 5-triphosphate synthase subunit PhnI: phnI (EcE24377A_4653); alpha-D-ribose 1-methylphosphonate 5-triphosphate synthase subunit PhnH: phnH (EcE24377A_4654); alpha-D-ribose 1-methylphosphonate 5-triphosphate synthase subunit PhnG: phnG (EcE24377A_4655).
- alpha-D-Ribose 1-methylphosphonate 5-triphosphate <=> alpha-D-Ribose 1-methylphosphonate 5-phosphate. alpha-D-Ribose 1-methylphosphonate 5-triphosphate + H2O <=> alpha-D-Ribose 1-methylphosphonate 5-phosphate + Diphosphate (R10186, EC 3.6.1.63). Catalysed by alpha-D-ribose 1-methylphosphonate 5-triphosphate diphosphatase: phnM (EcE24377A_4649).
- alpha-D-Ribose 1-methylphosphonate 5-phosphate <=> alpha-D-Ribose 1,2-cyclic phosphate 5-phosphate. alpha-D-Ribose 1-methylphosphonate 5-phosphate + S-Adenosyl-L-methionine + Reduced acceptor <=> alpha-D-Ribose 1,2-cyclic phosphate 5-phosphate + Methane + L-Methionine + 5'-Deoxyadenosine + Acceptor (R10204, EC 4.7.1.1). Catalysed by alpha-D-ribose 1-methylphosphonate 5-phosphate C-P lyase: phnJ (EcE24377A_4652).
- alpha-D-Ribose 1,2-cyclic phosphate 5-phosphate <=> D-Ribose 1,5-bisphosphate. alpha-D-Ribose 1,2-cyclic phosphate 5-phosphate + H2O <=> D-Ribose 1,5-bisphosphate (R10205, EC 3.1.4.55). Catalysed by phosphoribosyl 1,2-cyclic phosphate phosphodiesterase: phnP (EcE24377A_4646).
- D-Ribose 1,5-bisphosphate <=> 5-Phospho-alpha-D-ribose 1-diphosphate. D-Ribose 1,5-bisphosphate + ATP <=> 5-Phospho-alpha-D-ribose 1-diphosphate + ADP (R06836, EC 2.7.4.23). Catalysed by ribose 1,5-bisphosphokinase: phnN (EcE24377A_4648).
- (S)-Lactate <=> Lactoyl-CoA. Lactoyl-CoA + Propanoate <=> (S)-Lactate + Propanoyl-CoA (R01449, EC 2.8.3.1). Catalysed by propionate CoA-transferase: EcE24377A_4768.
- (R)-Lactate <=> Methylglyoxal. (R)-Lactate <=> Methylglyoxal + H2O (R09796, EC 4.2.1.130). Catalysed by D-lactate dehydratase / protein deglycase: hchA (EcE24377A_2198).
- Methylglyoxal <=> Pyruvate. Methylglyoxal + NAD+ + H2O <=> Pyruvate + NADH + H+ (R00203, EC 1.2.1.22). Catalysed by lactaldehyde dehydrogenase / glycolaldehyde dehydrogenase: aldA.
- Pyruvate <=> Acetyl-CoA. Acetyl-CoA + Formate <=> CoA + Pyruvate (R00212, EC 2.3.1.54). Catalysed by formate C-acetyltransferase: pflB2 (EcE24377A_1000), pflB1 (EcE24377A_3588).
- Pyruvate <=> (R)-Lactate. (R)-Lactate + NAD+ <=> Pyruvate + NADH + H+ (R00704, EC 1.1.1.28). Catalysed by D-lactate dehydrogenase (quinone): dld (EcE24377A_2423); D-lactate dehydrogenase: idhA (EcE24377A_1565).
- Pyruvate <=> L-Cysteine. L-Cysteine + H2O <=> Hydrogen sulfide + Pyruvate + Ammonia (R00782, EC 4.4.1.13). Catalysed by cysteine-S-conjugate beta-lyase: metC; cysteine-S-conjugate beta-lyase: malY.
- L-Cystine <=> Thiocysteine. L-Cystine + H2O <=> Pyruvate + Ammonia + Thiocysteine (R02408, EC 4.4.1.13). Catalysed by cysteine-S-conjugate beta-lyase: metC; cysteine-S-conjugate beta-lyase: malY.
- L-Cysteate <=> 3-Sulfopyruvate. L-Cysteate + 2-Oxoglutarate <=> 3-Sulfopyruvate + L-Glutamate (R02433, EC 2.6.1.1). Catalysed by aspartate aminotransferase: aspC.
- D-Alanine <=> D-Alanyl-D-alanine. ATP + 2 D-Alanine <=> ADP + Orthophosphate + D-Alanyl-D-alanine (R01150, EC 6.3.2.4). Catalysed by D-alanine-D-alanine ligase: ddlB (EcE24377A_0094), ddlA (EcE24377A_0406).
- Pyruvate <=> Mercaptopyruvate. Mercaptopyruvate + Thioredoxin <=> Hydrogen sulfide + Pyruvate + Thioredoxin disulfide (R03105, EC 2.8.1.2). Catalysed by thiosulfate/3-mercaptopyruvate sulfurtransferase: sseA (EcE24377A_2805).
- L-Cysteine <=> D-Cysteine (R00903, EC 5.1.1.10). Catalysed by amino-acid racemase: EcE24377A_3160.
- D-Cysteine <=> Pyruvate. D-Cysteine + H2O <=> Hydrogen sulfide + Ammonia + Pyruvate (R01874, EC 4.4.1.15). Catalysed by D-cysteine desulfhydrase: dcyD (EcE24377A_2153).
- Pyruvate <=> Acetate. Pyruvate + Ubiquinone + H2O <=> Acetate + Ubiquinol + CO2 (R03145, EC 1.2.5.1). Catalysed by pyruvate dehydrogenase (quinone): poxB (EcE24377A_0944).
- 3-Sulfinylpyruvate <=> 3-Sulfino-L-alanine. 3-Sulfino-L-alanine + 2-Oxoglutarate <=> 3-Sulfinylpyruvate + L-Glutamate (R02619, EC 2.6.1.1). Catalysed by aspartate aminotransferase: aspC.
- L-Cysteine + [Enzyme]-cysteine <=> [Enzyme]-S-sulfanylcysteine. [Enzyme]-cysteine + L-Cysteine <=> [Enzyme]-S-sulfanylcysteine + L-Alanine (R07460, EC 2.8.1.7). Catalysed by cysteine desulfurase: iscS (EcE24377A_2815).
- 3-Sulfino-L-alanine <=> Hypotaurine. 3-Sulfino-L-alanine <=> Hypotaurine + CO2 (R02466, EC 4.1.1.15). Catalysed by glutamate decarboxylase: gadB, gadA.
- Taurine <=> L-Cysteate. L-Cysteate <=> Taurine + CO2 (R01682, EC 4.1.1.15). Catalysed by glutamate decarboxylase: gadB, gadA.
- Pyruvate <=> (R)-Lactate. (R)-Lactate + Quinone <=> Pyruvate + Hydroquinone (R11591, EC 1.1.5.12). Catalysed by D-lactate dehydrogenase (quinone): dld.
- Mercaptopyruvate <=> L-Cysteine. L-Cysteine + 2-Oxoglutarate <=> Mercaptopyruvate + Glutamate (R00896, EC 2.6.1.1). Catalysed by aspartate aminotransferase: aspC.
- Methylglyoxal <=> Hydroxyacetone. Methylglyoxal + NADPH + H+ <=> Hydroxyacetone + NADP+ (R02528, EC 1.1.1.-). Catalysed by NADP-dependent alcohol dehydrogenase: yqhD (EcE24377A_3479).
- Methylglyoxal <=> Hydroxyacetone. Methylglyoxal + NADH + H+ <=> Hydroxyacetone + NAD+ (R10718, EC 1.1.1.-). Catalysed by methylglyoxal reductase: EcE24377A_1995.
- Phosphoenolpyruvate <=> Pyruvate. Nucleoside triphosphate + Pyruvate <=> NDP + Phosphoenolpyruvate (R02320, EC 2.7.1.40). Catalysed by pyruvate kinase: pykF, pykA.
- Oxaloacetate <=> L-Aspartate. L-Aspartate + H2O + Oxygen <=> Oxaloacetate + Ammonia + Hydrogen peroxide (R00357, EC 1.4.3.16). Catalysed by L-aspartate oxidase: nadB.
- 2-Oxoglutarate <=> Succinyl-CoA. 2-Oxoglutarate + CoA + NAD+ <=> Succinyl-CoA + CO2 + NADH + H+ (R08549, EC 1.2.1.105). Catalysed by 2-oxoglutarate dehydrogenase E1 component: sucA; dihydrolipoyl dehydrogenase: lpdA; 2-oxoglutarate dehydrogenase E2 component (dihydrolipoamide succinyltransferase): sucB.
- D-Glutamate <=> D-Glutamine. D-Glutamine + H2O <=> D-Glutamate + Ammonia (R01579, EC 3.5.1.2). Catalysed by glutaminase: glsA1, glsA2.
- L-Glutamine <=> D-Glutamine (R00579, EC 5.1.1.10). Catalysed by amino-acid racemase: EcE24377A_3160.
- 4-Hydroxybutanoic acid <=> Succinate semialdehyde. 4-Hydroxybutanoic acid + NAD+ <=> Succinate semialdehyde + NADH + H+ (R01644, EC 1.1.1.61). Catalysed by 4-hydroxybutyrate dehydrogenase / sulfolactaldehyde 3-reductase: EcE24377A_4405.
- 2-Hydroxy-2,4-pentadienoate <=> 2-Hydroxy-6-oxonona-2,4-diene-1,9-dioate. 2-Hydroxy-2,4-pentadienoate + Succinate <=> 2-Hydroxy-6-oxonona-2,4-diene-1,9-dioate + H2O (R02603, EC 3.7.1.14). Catalysed by 2-hydroxy-6-oxonona-2,4-dienedioate hydrolase: mhpC.
- 2-Methylprop-2-enoyl-CoA <=> (S)-3-Hydroxyisobutyryl-CoA. 2-Methylprop-2-enoyl-CoA + H2O <=> (S)-3-Hydroxyisobutyryl-CoA (R04224, EC 4.2.1.17). Catalysed by enoyl-CoA hydratase: EcE24377A_1578; 3-hydroxyacyl-CoA dehydrogenase / enoyl-CoA hydratase / 3-hydroxybutyryl-CoA epimerase: fadJ; 3-hydroxyacyl-CoA dehydrogenase / enoyl-CoA hydratase / 3-hydroxybutyryl-CoA epimerase / enoyl-CoA isomerase: fadB.
- (S)-Methylmalonate semialdehyde <=> L-3-Aminoisobutanoate. L-3-Aminoisobutanoate + 2-Oxoglutarate <=> (S)-Methylmalonate semialdehyde + L-Glutamate (R04188, EC 2.6.1.22). Catalysed by 4-aminobutyrate aminotransferase / (S)-3-amino-2-methylpropionate transaminase / 5-aminovalerate transaminase: gabT2.
- (9Z,12Z,15Z)-Octadecatrienoic acid <=> Phosphatidylcholine. Phosphatidylcholine + H2O <=> 1-Acyl-sn-glycero-3-phosphocholine + (9Z,12Z,15Z)-Octadecatrienoic acid (R07859, EC 3.1.1.4). Catalysed by phospholipase A1/A2: pldA (EcE24377A_4342).
- (9Z,12Z,15Z)-Octadecatrienoic acid <=> Phosphatidylcholine. Phosphatidylcholine + H2O <=> 2-Acyl-sn-glycero-3-phosphocholine + (9Z,12Z,15Z)-Octadecatrienoic acid (R07860, EC 3.1.1.32). Catalysed by phospholipase A1/A2: pldA.
- D-Phenylalanine <=> Phenylpyruvate. D-Phenylalanine + H2O + Quinone <=> Phenylpyruvate + Ammonia + Hydroquinone (R01374, EC 1.4.5.1). Catalysed by D-amino-acid dehydrogenase: dadA (EcE24377A_1334).
- Phenylacetic acid <=> Phenylacetaldehyde. Phenylacetaldehyde + NAD+ + H2O <=> Phenylacetic acid + NADH + H+ (R02536, EC 1.2.1.39). Catalysed by phenylacetaldehyde dehydrogenase: feaB (EcE24377A_1570).
- 2,5-Dihydroxybenzoate <=> Maleylpyruvate. 2,5-Dihydroxybenzoate + Oxygen <=> Maleylpyruvate (R02656, EC 1.13.11.4). Catalysed by gentisate 1,2-dioxygenase: gtdA (EcE24377A_2433).
- 3-Fumarylpyruvate <=> Fumarate + Pyruvate. 3-Fumarylpyruvate + H2O <=> Fumarate + Pyruvate (R01085, EC 3.7.1.20). Catalysed by fumarylpyruvate hydrolase: EcE24377A_2432.
- L-Phenylalanine <=> N-Acetyl-L-phenylalanine. Acetyl-CoA + L-Phenylalanine <=> CoA + N-Acetyl-L-phenylalanine (R00693, EC 2.3.1.53). Catalysed by L-phenylalanine/L-methionine N-acetyltransferase: EcE24377A_3920.
- L-Phenylalanine <=> 2-Phenylacetamide. L-Phenylalanine + Oxygen <=> 2-Phenylacetamide + CO2 (R00698, EC 1.11.1.21). Catalysed by catalase-peroxidase: katG (EcE24377A_4482).
- 4-Hydroxyphenylacetaldehyde <=> 4-Hydroxyphenylacetate. 4-Hydroxyphenylacetaldehyde + NAD+ + H2O <=> 4-Hydroxyphenylacetate + NADH + H+ (R02695, EC 1.2.1.39). Catalysed by phenylacetaldehyde dehydrogenase: feaB.
- Mandelonitrile <=> Prunasin. Prunasin + H2O <=> Mandelonitrile + D-Glucose (R02558, EC 3.2.1.21). Catalysed by beta-glucosidase: bglX (EcE24377A_2421).
- Prunasin <=> Amygdalin. Prunasin + D-Glucose <=> Amygdalin + H2O (R02985, EC 3.2.1.21). Catalysed by beta-glucosidase: bglX.
- Quercetin <=> Isoquercitrin. Isoquercitrin + H2O <=> Quercetin + beta-D-Glucose (R13065, EC 3.2.1.21). Catalysed by beta-glucosidase: bglX.
- 4-Coumaryl alcohol <=> p-Hydroxyphenyl lignin (R04007, EC 1.11.1.21). Catalysed by catalase-peroxidase: katG.
- Coniferyl alcohol <=> Guaiacyl lignin (R02596, EC 1.11.1.21). Catalysed by catalase-peroxidase: katG.
- Sinapyl alcohol <=> Syringyl lignin (R03919, EC 1.11.1.21). Catalysed by catalase-peroxidase: katG.
- Itaconate <=> Itaconyl-CoA. ATP + Itaconate + CoA <=> ADP + Orthophosphate + Itaconyl-CoA (R02404, EC 6.2.1.5). Catalysed by succinyl-CoA synthetase alpha subunit: sucD; succinyl-CoA synthetase beta subunit: sucC.
- Glycerone phosphate <=> Methylglyoxal. Glycerone phosphate <=> Methylglyoxal + Orthophosphate (R01016, EC 4.2.3.3). Catalysed by methylglyoxal synthase: mgsA (EcE24377A_1078).
- D-Ribulose 5-phosphate <=> D-Ribulose. ATP + D-Ribulose <=> ADP + D-Ribulose 5-phosphate (R01526, EC 2.7.1.16). Catalysed by L-ribulokinase: araB (EcE24377A_0065).
- GTP <=> GMP. GTP + H2O <=> GMP + Diphosphate (R00426, EC 3.6.1.9). Catalysed by nucleoside triphosphate diphosphatase: EcE24377A_3085.
- GTP <=> Guanosine 3'-diphosphate 5'-triphosphate. ATP + GTP <=> AMP + Guanosine 3'-diphosphate 5'-triphosphate (R00429, EC 2.7.6.5). Catalysed by GTP pyrophosphokinase: relA (EcE24377A_3088); GTP diphosphokinase / guanosine-3',5'-bis(diphosphate) 3'-diphosphatase: spoT (EcE24377A_4153).
- Guanosine 3'-diphosphate 5'-triphosphate <=> Guanosine 3',5'-bis(diphosphate). Guanosine 3'-diphosphate 5'-triphosphate + H2O <=> Guanosine 3',5'-bis(diphosphate) + Orthophosphate (R03409, EC 3.6.1.11, 3.6.1.40). Catalysed by exopolyphosphatase / guanosine-5'-triphosphate,3'-diphosphate pyrophosphatase: ppx (EcE24377A_2785), gppA (EcE24377A_4289).
- Guanosine 3',5'-bis(diphosphate) <=> GDP. Guanosine 3',5'-bis(diphosphate) + H2O <=> GDP + Diphosphate (R00336, EC 3.1.7.2). Catalysed by GTP diphosphokinase / guanosine-3',5'-bis(diphosphate) 3'-diphosphatase: spoT.
- GDP <=> GTP. GTP + Pyruvate <=> GDP + Phosphoenolpyruvate (R00430, EC 2.7.1.40). Catalysed by pyruvate kinase: pykF, pykA.
- GTP <=> 3',5'-Cyclic GMP. GTP <=> 3',5'-Cyclic GMP + Diphosphate (R00434, EC 4.6.1.1). Catalysed by adenylate cyclase, class 1: cyaA (EcE24377A_4321).
- GMP <=> Guanosine. ATP + Guanosine <=> ADP + GMP (R01228, EC 2.7.1.73). Catalysed by inosine kinase: gsk (EcE24377A_0516).
- Guanine <=> GMP. GMP + Diphosphate <=> Guanine + 5-Phospho-alpha-D-ribose 1-diphosphate (R01229, EC 2.4.2.22, 2.4.2.8). Catalysed by hypoxanthine phosphoribosyltransferase: hpt (EcE24377A_0127); xanthine phosphoribosyltransferase: gpt (EcE24377A_0270).
- Xanthine <=> Xanthosine 5'-phosphate. Xanthosine 5'-phosphate + Diphosphate <=> Xanthine + 5-Phospho-alpha-D-ribose 1-diphosphate (R02142, EC 2.4.2.22, 2.4.2.8). Catalysed by hypoxanthine phosphoribosyltransferase: hpt; xanthine phosphoribosyltransferase: gpt.
- Xanthosine 5'-phosphate <=> Xanthosine. Xanthosine 5'-phosphate + H2O <=> Xanthosine + Orthophosphate (R02719, EC 3.1.3.5). Catalysed by 5'-nucleotidase: nagD; 5'/3'-nucleotidase: surE; 5'-nucleotidase / UDP-sugar diphosphatase: ushA.
- Xanthosine <=> Xanthine. Xanthosine + Orthophosphate <=> Xanthine + alpha-D-Ribose 1-phosphate (R02297, EC 2.4.2.1). Catalysed by purine-nucleoside phosphorylase: deoD; purine/pyrimidine-nucleoside phosphorylase: EcE24377A_0418.
- dGTP <=> dGMP. dGTP + H2O <=> dGMP + Diphosphate (R01855, EC 3.6.1.-). Catalysed by XTP/dITP diphosphohydrolase: rdgB (EcE24377A_3298).
- dGTP <=> Deoxyguanosine. dGTP + H2O <=> Deoxyguanosine + Triphosphate (R01856, EC 3.1.5.1). Catalysed by dGTPase: dgt (EcE24377A_0165).
- Deoxyguanosine <=> dGMP. dGMP + H2O <=> Deoxyguanosine + Orthophosphate (R01968, EC 3.1.3.5, 3.1.3.89). Catalysed by 5'-nucleotidase: nagD; 5'/3'-nucleotidase: surE; 5'-deoxynucleotidase: yfbR (EcE24377A_2584); 5'-nucleotidase / UDP-sugar diphosphatase: ushA.
- Deoxyguanosine <=> Guanine. Deoxyguanosine + Orthophosphate <=> Guanine + 2-Deoxy-D-ribose 1-phosphate (R01969, EC 2.4.2.1). Catalysed by purine-nucleoside phosphorylase: deoD.
- GTP <=> dGTP. GTP + Formate <=> dGTP + CO2 + H2O (R11633, EC 1.1.98.6). Catalysed by ribonucleoside-triphosphate reductase (formate): nrdD (EcE24377A_4809).
- Dihydrofolate <=> Folate. Dihydrofolate + NAD+ <=> Folate + NADH + H+ (R02235, EC 1.5.1.3). Catalysed by dihydrofolate reductase: folA.
- Folate <=> Tetrahydrofolate. Tetrahydrofolate + 2 NAD+ <=> Folate + 2 NADH + 2 H+ (R00937, EC 1.5.1.3). Catalysed by dihydrofolate reductase: folA.
- Tetrahydrofolate <=> 10-Formyltetrahydrofolate. 10-Formyltetrahydrofolate + H2O <=> Formate + Tetrahydrofolate (R00944, EC 3.5.1.10). Catalysed by formyltetrahydrofolate deformylase: purU (EcE24377A_1381).
- Folinic acid <=> 5,10-Methenyltetrahydrofolate. ATP + Folinic acid + H+ <=> ADP + Orthophosphate + 5,10-Methenyltetrahydrofolate (R02301, EC 6.3.3.2). Catalysed by 5-formyltetrahydrofolate cyclo-ligase: EcE24377A_3239.
- Tetrahydrofolate <=> 10-Formyltetrahydrofolate. L-Methionyl-tRNA + 10-Formyltetrahydrofolate <=> Tetrahydrofolate + N-Formylmethionyl-tRNA (R03940, EC 2.1.2.9). Catalysed by methionyl-tRNA formyltransferase: fmt (EcE24377A_3770).
- Tetrahydrofolate <=> 5,10-Methenyltetrahydrofolate. 5'-Phosphoribosylglycinamide + 5,10-Methenyltetrahydrofolate + H2O <=> 5'-Phosphoribosyl-N-formylglycinamide + Tetrahydrofolate (R04326, EC 2.1.2.2). Catalysed by phosphoribosylglycinamide formyltransferase 1: purN.
- Folate <=> Tetrahydrofolate. Tetrahydrofolate + 2 NADP+ <=> Folate + 2 NADPH + 2 H+ (R00940, EC 1.5.1.3). Catalysed by dihydrofolate reductase: folA.
- Dihydrofolate <=> Folate. Dihydrofolate + NADP+ <=> Folate + NADPH + H+ (R02236, EC 1.5.1.3). Catalysed by dihydrofolate reductase: folA.
- Hydrogen sulfide <=> Thiosulfate. Thiosulfate + Menaquinol <=> Sulfite + Hydrogen sulfide + Menaquinone (R10149, EC 1.8.5.5). Catalysed by thiosulfate reductase cytochrome b subunit: EcE24377A_1885.
- Thiosulfate <=> Sulfite. Thiosulfate + Cyanide ion <=> Sulfite + Thiocyanate (R01931, EC 2.8.1.1). Catalysed by thiosulfate/3-mercaptopyruvate sulfurtransferase: sseA; thiosulfate sulfurtransferase: glpE (EcE24377A_3901); thiosulfate sulfurtransferase: pspE (EcE24377A_1518).
- P1,P4-Bis(5'-adenosyl)tetraphosphate <=> ADP. P1,P4-Bis(5'-adenosyl)tetraphosphate + H2O <=> 2 ADP (R00125, EC 3.6.1.41). Catalysed by bis(5'-nucleosyl)-tetraphosphatase (symmetrical): apaH (EcE24377A_0053).
